Lreu_mlc3 (Lactobacillus_reuteri_MM41A_GEM): Anaplerotic Reactions
Organism: Limosilactobacillus reuteri
5 reactions and 9 genes.
The model file names no subsystems; reactions are grouped by the subsystem or pathway that their identifiers have in BiGG, VMH, KEGG or MetaCyc, so a group may be only a fragment of its pathway.

reaction | equation | compartment | EC | gene rule | PMID
Malic enzyme (NAD) | L-Malate + NAD+ → CO2 + NADH + Pyruvate | cytosol | 1.1.1.38, 1.1.1.39 | ECM_RS0109750 or ECM_RS0109780 | -
Malic enzyme (NADP) | L-Malate + NADP+ → CO2 + NADPH + Pyruvate | cytosol | 1.1.1.40 | ECM_RS0109780 | -
Inorganic diphosphatase | H2O + Diphosphate → H+ + 2 Phosphate | cytosol | 3.6.1.1 | ECM_RS0102935 or (ECM_RS0107310 or b2744_missing or b4226_missing) | -
Inorganic triphosphatase | H2O + Inorganic triphosphate → H+ + Phosphate + Diphosphate | cytosol | 3.6.1.25 | (ECM_RS0107310 or b2744_missing) or (lp_0841_missing or ECM_RS0107310 or ECM_RS0107045) | -
phosphoenolpyruvate carboxykinase | ATP + Oxaloacetate → ADP + CO2 + Phosphoenolpyruvate | cytosol | 4.1.1.49 | ECM_RS0101050 | -

Genes: ECM_RS0109750, ECM_RS0109780, ECM_RS0102935, ECM_RS0107310, b2744_missing, b4226_missing, lp_0841_missing, ECM_RS0107045, ECM_RS0101050